De Novo Triacylglycerol Biosynthesis TG(22:0/18:1(11Z)/24:0) (SMP0019677, PW020552)

Organism: Homo sapiens
Category: Metabolic

Reactions and transport:
1. NADH + Dihydroxyacetone phosphate + Hydrogen Ion => NAD + Glycerol 3-phosphate; catalyst: Glycerol-3-phosphate dehydrogenase [NAD(+)], cytoplasmic (GPD1)
2. Docosanoyl-CoA + Glycerol 3-phosphate => Coenzyme A + LPA(22:0/0:0); catalyst: Glycerol-3-phosphate acyltransferase 1, mitochondrial (GPAM)
3. LPA(22:0/0:0) + cis-Vaccenoyl-CoA => Coenzyme A + PA(22:0/18:1(11Z)); catalyst: 1-acyl-sn-glycerol-3-phosphate acyltransferase alpha (AGPAT1)
4. Water + PA(22:0/18:1(11Z)) => DG(22:0/18:1(11Z)/0:0) + Phosphate; catalyst: Phosphatidate phosphatase LPIN1 (LPIN1)
5. Tetracosanoyl-CoA + DG(22:0/18:1(11Z)/0:0) => Coenzyme A + TG(22:0/18:1(11Z)/24:0); catalyst: Diacylglycerol O-acyltransferase 1 (DGAT1)

Linked pathways:
Glycolysis via Dihydroxyacetone phosphate

Proteins:
Glycerol-3-phosphate acyltransferase 1, mitochondrial (GPAM, Q9HCL2); Glycerol-3-phosphate dehydrogenase [NAD(+)], cytoplasmic (GPD1, P21695); 1-acyl-sn-glycerol-3-phosphate acyltransferase alpha (AGPAT1, Q99943); Diacylglycerol O-acyltransferase 1 (DGAT1, O75907); Phosphatidate phosphatase LPIN1 (LPIN1, Q14693)

Metabolites:
Coenzyme A; DG(22:0/18:1(11Z)/0:0); Dihydroxyacetone phosphate; Docosanoyl-CoA; Glycerol 3-phosphate; Hydrogen Ion; LPA(22:0/0:0); NAD; NADH; PA(22:0/18:1(11Z)); Phosphate; TG(22:0/18:1(11Z)/24:0); Tetracosanoyl-CoA; Water; cis-Vaccenoyl-CoA

Description:
A triglyceride (TG, triacylglycerol, TAG, or triacylglyceride) is an ester derived from glycerol and three fatty acids. Triglycerides are the main constituents of body fat in humans and other animals, as well as vegetable fat. They are also present in the blood to enable the bidirectional transference of adipose fat and blood glucose from the liver, and are a major component of human skin oils. (Wikipedia) De novo biosynthesis of triglycerides is also known as the phosphatidic acid pathway, and it is mainly associated with the liver and adipose tissue. All membrane-localized enzymes are coloured dark green in the image. First, dihydroxyacetone phosphate (or glycerone phosphate) from glycolysis is used by the cytosolic enzyme glycerol-3-phosphate dehydrogenase [NAD(+)] to synthesize sn-glycerol 3-phosphate. Second, the mitochondrial outer membrane enzyme glycerol-3-phosphate acyltransferase esterifies an acyl-group to the sn-1 position of sn-glycerol 3-phosphate to form 1-acyl-sn-glycerol 3-phosphate (lysophosphatidic acid or LPA). The next three steps are localized to the endoplasmic reticulum membrane. The enzyme 1-acyl-sn-glycerol-3-phosphate acyltransferase converts LPA into phosphatidic acid (1,2-diacyl-sn-glycerol 3-phosphate) by esterifying an acyl-group to the sn-2 position of the glycerol backbone. Next, magnesium-dependent phosphatidate phosphatase catalyzes the conversion of phosphatidic acid into diacylglycerol. Last, the enzyme diacylglycerol O-acyltransferase synthesizes triacylglycerol from diacylglycerol and a fatty acyl-CoA.

References:
PMID 18238778, PMID 21873652, PMID 16214399, PMID 8944226, PMID 24549054, PMID 7772607, PMID 14702039, PMID 17974005